Pathway: Metabolic pathways - Pseudoalteromonas viridis (part 8 of 8)
KEGG pathway pvb01100
Organism: Pseudoalteromonas viridis (Prokaryotes > Bacteria > other Gammaproteobacteria > Pseudoalteromonas)
The steps and any description are KEGG's general ones. This genome's genes are matched to them by orthology.

[Further reactions]
  GM3 <=> GM2. GM2 + H2O <=> GM3 + N-Acetyl-D-galactosamine (R06004, EC 3.2.1.52). Catalysed by hexosaminidase: J5X90_01155, J5X90_03420, J5X90_22895.
  CDP-diacylglycerol <=> Phosphatidylglycerophosphate. CDP-diacylglycerol + sn-Glycerol 3-phosphate <=> CMP + Phosphatidylglycerophosphate (R01801, EC 2.7.8.5). Catalysed by CDP-diacylglycerol---glycerol-3-phosphate 3-phosphatidyltransferase: pgsA (J5X90_12865).
  Phosphatidylglycerophosphate <=> Phosphatidylglycerol. Phosphatidylglycerophosphate + H2O <=> Phosphatidylglycerol + Orthophosphate (R02029, EC 3.1.3.27). Catalysed by phosphatidylglycerophosphatase A: J5X90_00425.
  D-Glucose 6-phosphate <=> D-Glucose. ATP + D-Glucose <=> ADP + D-Glucose 6-phosphate (R00299, EC 2.7.1.2). Catalysed by glucokinase: glk; glucokinase: J5X90_22900.
  D-Glucose 6-phosphate <=> D-Fructose 6-phosphate (R00771, EC 5.3.1.9). Catalysed by glucose-6-phosphate isomerase: pgi.
  Lactosylceramide sulfate <=> Gangliotriaosylceramide-II3 sulfate. Gangliotriaosylceramide-II3 sulfate + H2O <=> Lactosylceramide sulfate + N-Acetyl-D-galactosamine (R12963, EC 3.2.1.52). Catalysed by hexosaminidase: J5X90_01155, J5X90_03420, J5X90_22895.
  Glutathione <=> Cys-Gly. Glutathione + H2O <=> Cys-Gly + L-Glutamate (R00494, EC 3.4.19.13). Catalysed by gamma-glutamyltranspeptidase / glutathione hydrolase: ggt (J5X90_14940).
  Cys-Gly <=> Glycine + L-Cysteine. Cys-Gly + H2O <=> L-Cysteine + Glycine (R00899, EC 3.4.11.1, 3.4.11.2, 3.4.11.23, 3.4.13.-). Catalysed by leucyl aminopeptidase: J5X90_00525, pepA (J5X90_08765), J5X90_13710, J5X90_20615; aminopeptidase N: pepN (J5X90_14065); dipeptidase D: J5X90_20580; PepB aminopeptidase: pepB (J5X90_02705).
  Glutathione <=> (5-L-Glutamyl)-L-amino acid. Glutathione + L-Amino acid <=> Cys-Gly + (5-L-Glutamyl)-L-amino acid (R01262, EC 2.3.2.2). Catalysed by gamma-glutamyltranspeptidase / glutathione hydrolase: ggt.
  Glutathione <=> R-S-Glutathione. RX + Glutathione <=> Halide + R-S-Glutathione (R03522, EC 2.5.1.18). Catalysed by glutathione S-transferase: J5X90_01255, J5X90_02175, J5X90_10065, J5X90_19075, J5X90_19195, J5X90_20310, J5X90_23115.
  R-S-Glutathione <=> R-S-Cysteinylglycine. R-S-Glutathione + H2O <=> R-S-Cysteinylglycine + L-Glutamate (R03916, EC 2.3.2.2). Catalysed by gamma-glutamyltranspeptidase / glutathione hydrolase: ggt.
  R-S-Cysteinylglycine <=> S-Substituted L-cysteine. R-S-Cysteinylglycine + H2O <=> S-Substituted L-cysteine + Glycine (R04951, EC 3.4.11.1, 3.4.11.2, 3.4.11.23, 3.4.13.-). Catalysed by leucyl aminopeptidase: J5X90_00525, pepA, J5X90_13710, J5X90_20615; aminopeptidase N: pepN; dipeptidase D: J5X90_20580; PepB aminopeptidase: pepB.
  Glutathione disulfide <=> Glutathione. Hydrogen peroxide + 2 Glutathione <=> Glutathione disulfide + 2 H2O (R00274, EC 1.11.1.9). Catalysed by glutathione peroxidase: J5X90_02165, J5X90_08595, J5X90_16285.
  Glutathione disulfide <=> Glutathione. 2 Glutathione + ROOH <=> Glutathione disulfide + H2O + ROH (R12578, EC 1.11.1.27). Catalysed by glutathione-dependent peroxiredoxin: J5X90_19285; glutaredoxin/glutathione-dependent peroxiredoxin: J5X90_14805.
  Peptide <=> L-Proline. Peptide + H2O <=> L-Proline + Peptide (R00135, EC 3.4.11.5). Catalysed by proline iminopeptidase: J5X90_04020.
  4-Hydroxy-2-oxoglutarate <=> Glyoxylate. 4-Hydroxy-2-oxoglutarate <=> Pyruvate + Glyoxylate (R00470, EC 4.1.3.42). Catalysed by 2-dehydro-3-deoxyphosphogluconate aldolase / (4S)-4-hydroxy-2-oxoglutarate aldolase: J5X90_13755.
  L-Asparagine <=> L-Aspartate. ATP + L-Aspartate + Ammonia <=> AMP + Diphosphate + L-Asparagine (R00483, EC 6.3.1.1). Catalysed by aspartate--ammonia ligase: J5X90_02925.
  L-Asparagine <=> L-Aspartate. L-Asparagine + H2O <=> L-Aspartate + Ammonia (R00485, EC 3.5.1.1). Catalysed by L-asparaginase: ansA (J5X90_15330); L-asparaginase / beta-aspartyl-peptidase: J5X90_16520.
  L-Asparagine <=> L-Aspartate. ATP + L-Aspartate + L-Glutamine + H2O <=> AMP + Diphosphate + L-Asparagine + L-Glutamate (R00578, EC 6.3.5.4). Catalysed by asparagine synthase (glutamine-hydrolysing): asnB (J5X90_13680).
  ITP <=> IDP. ITP + H2O <=> IDP + Orthophosphate (R00719, EC 3.6.1.73). Catalysed by inosine/xanthosine triphosphatase: yjjX (J5X90_03665).
  ITP <=> IMP. ITP + H2O <=> IMP + Diphosphate (R00720, EC 3.6.1.66). Catalysed by XTP/dITP diphosphohydrolase: J5X90_08875; nucleoside triphosphate diphosphatase: mazG.
  ITP <=> IDP. ATP + IDP <=> ADP + ITP (R00722, EC 2.7.4.6). Catalysed by nucleoside-diphosphate kinase: ndk.
  Ethanol <=> Acetaldehyde. Ethanol + NAD+ <=> Acetaldehyde + NADH + H+ (R00754, EC 1.1.1.1). Catalysed by S-(hydroxymethyl)glutathione dehydrogenase / alcohol dehydrogenase: J5X90_13565; alcohol dehydrogenase, propanol-preferring: adhP.
  ADP-ribose <=> D-Ribose 5-phosphate. ADP-ribose + H2O <=> AMP + D-Ribose 5-phosphate (R01054, EC 3.6.1.13, 3.6.1.-). Catalysed by ADP-ribose diphosphatase: J5X90_08965; ADP compounds hydrolase: nudE (J5X90_04590).
  2-Oxosuccinamate <=> Oxaloacetate. 2-Oxosuccinamate + H2O <=> Oxaloacetate + Ammonia (R00348, EC 3.5.1.3). Catalysed by omega-amidase: J5X90_04725.
  5-Methylcytosine <=> Thymine. 5-Methylcytosine + H2O <=> Thymine + Ammonia (R01411, EC 3.5.4.1). Catalysed by cytosine/creatinine deaminase: J5X90_15220.
  Cob(I)alamin <=> Cobamide coenzyme. ATP + Cob(I)alamin <=> Triphosphate + Cobamide coenzyme (R01492, EC 2.5.1.17). Catalysed by cob(I)alamin adenosyltransferase: cobO.
  Deoxycytidine <=> dCMP. dCMP + H2O <=> Deoxycytidine + Orthophosphate (R01664, EC 3.1.3.5, 3.1.3.-). Catalysed by 5'/3'-nucleotidase: surE; pyrimidine 5'-nucleotidase: yjjG; 5'-nucleotidase / UDP-sugar diphosphatase: J5X90_20420.
  Pyridoxal <=> Pyridoxamine. Pyridoxamine + H2O + Oxygen <=> Pyridoxal + Ammonia + Hydrogen peroxide (R01710, EC 1.4.3.5). Catalysed by pyridoxamine 5'-phosphate oxidase: pdxH.
  Pyridoxal <=> Pyridoxine. Pyridoxine + Oxygen <=> Pyridoxal + Hydrogen peroxide (R01711, EC 1.4.3.5). Catalysed by pyridoxamine 5'-phosphate oxidase: pdxH.
  (R)-S-Lactoylglutathione <=> (R)-Lactate. (R)-S-Lactoylglutathione + H2O <=> Glutathione + (R)-Lactate (R01736, EC 3.1.2.6). Catalysed by hydroxyacylglutathione hydrolase: gloB (J5X90_00320), J5X90_15455.
  O-Acetyl-L-homoserine <=> L-Homoserine. Acetyl-CoA + L-Homoserine <=> CoA + O-Acetyl-L-homoserine (R01776, EC 2.3.1.31). Catalysed by homoserine O-succinyltransferase/O-acetyltransferase: J5X90_06475, metA.
  D-Glucosamine <=> D-Glucosamine 6-phosphate. ATP + D-Glucosamine <=> ADP + D-Glucosamine 6-phosphate (R01961, EC 2.7.1.8). Catalysed by glucosamine kinase: J5X90_13820.
  O-Acetyl-L-homoserine <=> L-Homocysteine. O-Acetyl-L-homoserine + Thiosulfate + Thioredoxin + H+ <=> L-Homocysteine + Sulfite + Thioredoxin disulfide + Acetate (R02026). Catalysed by cystathionine gamma-synthase: metB.
  N-Methylhistamine <=> Methylimidazole acetaldehyde. N-Methylhistamine + H2O + Oxygen <=> Methylimidazole acetaldehyde + Ammonia + Hydrogen peroxide (R04674, EC 1.4.3.4). Catalysed by monoamine oxidase: J5X90_03745.
  Arachidonate <=> Phosphatidylcholine. Phosphatidylcholine + H2O <=> 1-Acyl-sn-glycero-3-phosphocholine + Arachidonate (R01317, EC 3.1.1.4). Catalysed by phospholipase A1/A2: J5X90_04000.
  Nicotinamide-beta-riboside <=> Nicotinamide. Nicotinamide-beta-riboside + Orthophosphate <=> Nicotinamide + alpha-D-Ribose 1-phosphate (R02294, EC 2.4.2.1). Catalysed by purine-nucleoside phosphorylase: deoD.
  Nicotinamide-beta-riboside <=> Nicotinamide D-ribonucleotide. Nicotinamide D-ribonucleotide + H2O <=> Nicotinamide-beta-riboside + Orthophosphate (R02323, EC 3.1.3.5). Catalysed by 5'/3'-nucleotidase: surE; 5'-nucleotidase / UDP-sugar diphosphatase: J5X90_20420.
  Nicotinamide D-ribonucleotide <=> NAD+. NAD+ + H2O <=> AMP + Nicotinamide D-ribonucleotide (R00103, EC 3.6.1.22, 3.6.1.9). Catalysed by NAD+ diphosphatase: nudC; nucleoside triphosphate diphosphatase: mazG.
  Nicotinamide D-ribonucleotide <=> NAD+. ATP + Nicotinamide D-ribonucleotide <=> Diphosphate + NAD+ (R00137, EC 2.7.7.18). Catalysed by nicotinate-nucleotide adenylyltransferase: nadD.
  Nicotinamide D-ribonucleotide <=> Nicotinate D-ribonucleotide. Nicotinamide D-ribonucleotide + H2O <=> Nicotinate D-ribonucleotide + Ammonia (R02322, EC 3.5.1.42). Catalysed by nicotinamide-nucleotide amidase: J5X90_08515.
  Deoxycytidine <=> Deoxyuridine. Deoxycytidine + H2O <=> Deoxyuridine + Ammonia (R02485, EC 3.5.4.5). Catalysed by cytidine deaminase: cdd.
  Deoxyuridine <=> dUMP. ATP + Deoxyuridine <=> ADP + dUMP (R02099, EC 2.7.1.21). Catalysed by thymidine kinase: J5X90_20645.
  Deoxyuridine <=> dUMP. dUMP + H2O <=> Deoxyuridine + Orthophosphate (R02102, EC 3.1.3.5, 3.1.3.-). Catalysed by 5'/3'-nucleotidase: surE; pyrimidine 5'-nucleotidase: yjjG; 5'-nucleotidase / UDP-sugar diphosphatase: J5X90_20420.
  Deoxyuridine <=> Uracil. Deoxyuridine + Orthophosphate <=> Uracil + 2-Deoxy-D-ribose 1-phosphate (R02484, EC 2.4.2.3, 2.4.2.1). Catalysed by uridine phosphorylase: udp; purine-nucleoside phosphorylase: deoD.
  (R)-Lactaldehyde <=> Methylglyoxal. (R)-Lactaldehyde + NAD+ <=> Methylglyoxal + NADH + H+ (R02527, EC 1.1.1.79). Catalysed by glyoxylate/hydroxypyruvate reductase: J5X90_18015.
  (R)-S-Lactoylglutathione <=> Methylglyoxal. (R)-S-Lactoylglutathione <=> Glutathione + Methylglyoxal (R02530, EC 4.4.1.5). Catalysed by lactoylglutathione lyase: J5X90_02945, gloA (J5X90_14280).
  beta-D-Fructose 6-phosphate <=> alpha-D-Glucose 6-phosphate. alpha-D-Glucose 6-phosphate <=> beta-D-Fructose 6-phosphate (R02740, EC 5.3.1.9). Catalysed by glucose-6-phosphate isomerase: pgi.
  2-Deoxy-D-ribose 1-phosphate <=> 2-Deoxy-D-ribose 5-phosphate (R02749, EC 5.4.2.7). Catalysed by phosphopentomutase: J5X90_22470.
  2-Deoxy-D-ribose 5-phosphate <=> D-Glyceraldehyde 3-phosphate. 2-Deoxy-D-ribose 5-phosphate <=> D-Glyceraldehyde 3-phosphate + Acetaldehyde (R01066, EC 4.1.2.4). Catalysed by deoxyribose-phosphate aldolase: deoC (J5X90_09545).
  3-Oxoacyl-[acyl-carrier protein] <=> (3R)-3-Hydroxyacyl-[acyl-carrier protein]. (3R)-3-Hydroxyacyl-[acyl-carrier protein] + NADP+ <=> 3-Oxoacyl-[acyl-carrier protein] + NADPH + H+ (R02767, EC 1.1.1.100). Catalysed by 3-oxoacyl-[acyl-carrier protein] reductase: J5X90_07500, J5X90_16135, fabG.
  (3R)-3-Hydroxyacyl-[acyl-carrier protein] <=> trans-2,3-Dehydroacyl-[acyl-carrier protein]. (3R)-3-Hydroxyacyl-[acyl-carrier protein] <=> trans-2,3-Dehydroacyl-[acyl-carrier protein] + H2O (R10208, EC 4.2.1.59). Catalysed by 3-hydroxyacyl-[acyl-carrier protein] dehydratase / trans-2-decenoyl-[acyl-carrier protein] isomerase: fabA; 3-hydroxyacyl-[acyl-carrier-protein] dehydratase: fabZ.
  UDP-N-acetylmuramoyl-L-alanine <=> UDP-N-acetylmuramoyl-L-alanyl-D-glutamate. ATP + UDP-N-acetylmuramoyl-L-alanine + D-Glutamate <=> ADP + Orthophosphate + UDP-N-acetylmuramoyl-L-alanyl-D-glutamate (R02783, EC 6.3.2.9). Catalysed by UDP-N-acetylmuramoylalanine--D-glutamate ligase: murD (J5X90_03485).
  UDP-N-acetylmuramoyl-L-alanyl-gamma-D-glutamyl-L-lysine <=> UDPMurNAc(oyl-L-Ala-D-gamma-Glu-L-Lys-D-Ala-D-Ala). ATP + UDP-N-acetylmuramoyl-L-alanyl-gamma-D-glutamyl-L-lysine + D-Alanyl-D-alanine <=> ADP + Orthophosphate + UDPMurNAc(oyl-L-Ala-D-gamma-Glu-L-Lys-D-Ala-D-Ala) (R04573, EC 6.3.2.10). Catalysed by UDP-N-acetylmuramoyl-tripeptide--D-alanyl-D-alanine ligase: murF.
  UDPMurNAc(oyl-L-Ala-D-gamma-Glu-L-Lys-D-Ala-D-Ala) <=> MurAc(oyl-L-Ala-D-gamma-Glu-L-Lys-D-Ala-D-Ala)-diphospho-undecaprenol. UDPMurNAc(oyl-L-Ala-D-gamma-Glu-L-Lys-D-Ala-D-Ala) + di-trans,poly-cis-Undecaprenyl phosphate <=> UMP + MurAc(oyl-L-Ala-D-gamma-Glu-L-Lys-D-Ala-D-Ala)-diphospho-undecaprenol (R05629, EC 2.7.8.13). Catalysed by phospho-N-acetylmuramoyl-pentapeptide-transferase: mraY.
  MurAc(oyl-L-Ala-D-gamma-Glu-L-Lys-D-Ala-D-Ala)-diphospho-undecaprenol <=> Undecaprenyl-diphospho-N-acetylmuramoyl-(N-acetylglucosamine)-L-alanyl-gamma-D-glutamyl-L-lysyl-D-alanyl-D-alanine. MurAc(oyl-L-Ala-D-gamma-Glu-L-Lys-D-Ala-D-Ala)-diphospho-undecaprenol + UDP-N-acetyl-alpha-D-glucosamine <=> Undecaprenyl-diphospho-N-acetylmuramoyl-(N-acetylglucosamine)-L-alanyl-gamma-D-glutamyl-L-lysyl-D-alanyl-D-alanine + UDP (R05662, EC 2.4.1.227). Catalysed by UDP-N-acetylglucosamine--N-acetylmuramyl-(pentapeptide) pyrophosphoryl-undecaprenol N-acetylglucosamine transferase: murG.
  XTP <=> Xanthosine 5'-phosphate. XTP + H2O <=> Xanthosine 5'-phosphate + Diphosphate (R02720, EC 3.6.1.66). Catalysed by XTP/dITP diphosphohydrolase: J5X90_08875.
  5-Hydroxyindoleacetaldehyde <=> Serotonin. Serotonin + H2O + Oxygen <=> 5-Hydroxyindoleacetaldehyde + Ammonia + Hydrogen peroxide (R02908, EC 1.4.3.4). Catalysed by monoamine oxidase: J5X90_03745.
  Pantetheine <=> Pantetheine 4'-phosphate. ATP + Pantetheine <=> ADP + Pantetheine 4'-phosphate (R02971, EC 2.7.1.33). Catalysed by type III pantothenate kinase: J5X90_04675.
  Leukotriene B4 <=> Leukotriene A4. Leukotriene A4 + H2O <=> Leukotriene B4 (R03057, EC 3.3.2.6). Catalysed by leukotriene-A4 hydrolase: J5X90_04690.
  UDP-N-acetylmuramoyl-L-alanine <=> UDP-N-acetylmuramate. ATP + UDP-N-acetylmuramate + L-Alanine <=> ADP + Orthophosphate + UDP-N-acetylmuramoyl-L-alanine (R03193, EC 6.3.2.8). Catalysed by UDP-N-acetylmuramate--alanine ligase: murC (J5X90_03470).
  O-Acetyl-L-homoserine <=> L-Cystathionine. O-Acetyl-L-homoserine + L-Cysteine <=> L-Cystathionine + Acetate (R03217, EC 2.5.1.48). Catalysed by cystathionine gamma-synthase: metB.
  3-Carboxy-cis,cis-muconate <=> 3,4-Dihydroxybenzoate. 3,4-Dihydroxybenzoate + Oxygen <=> 3-Carboxy-cis,cis-muconate (R01631, EC 1.13.11.3). Catalysed by protocatechuate 3,4-dioxygenase, beta subunit: J5X90_01065.
  2',3'-Cyclic AMP <=> 3'-AMP. 2',3'-Cyclic AMP + H2O <=> 3'-AMP (R03537, EC 3.1.4.16). Catalysed by 2',3'-cyclic-nucleotide 2'-phosphodiesterase / 3'-nucleotidase: J5X90_16625.
  3'-AMP <=> Adenosine. 3'-AMP + H2O <=> Adenosine + Orthophosphate (R01562, EC 3.1.3.6). Catalysed by 2',3'-cyclic-nucleotide 2'-phosphodiesterase / 3'-nucleotidase: J5X90_16625; 5'/3'-nucleotidase: surE.
  2',3'-Cyclic UMP <=> 3'-UMP. 2',3'-Cyclic UMP + H2O <=> 3'-UMP (R03538, EC 3.1.4.16). Catalysed by 2',3'-cyclic-nucleotide 2'-phosphodiesterase / 3'-nucleotidase: J5X90_16625.
  3'-UMP <=> Uridine. 3'-UMP + H2O <=> Uridine + Orthophosphate (R01877, EC 3.1.3.6). Catalysed by 2',3'-cyclic-nucleotide 2'-phosphodiesterase / 3'-nucleotidase: J5X90_16625; 5'/3'-nucleotidase: surE.
  Carbamate <=> Carbamoyl phosphate. ATP + Carbamate <=> ADP + Carbamoyl phosphate (R01395, EC 6.3.5.5). Catalysed by carbamoyl-phosphate synthase large subunit: carB; carbamoyl-phosphate synthase small subunit: carA.
  L-Selenocysteine <=> L-Alanine + Hydrogen selenide. L-Selenocysteine + Reduced acceptor <=> Hydrogen selenide + L-Alanine + Acceptor (R03599, EC 4.4.1.16). Catalysed by cysteine desulfurase / selenocysteine lyase: J5X90_16075.
  Linoleate <=> Phosphatidylcholine. Phosphatidylcholine + H2O <=> 1-Acyl-sn-glycero-3-phosphocholine + Linoleate (R07064, EC 3.1.1.4). Catalysed by phospholipase A1/A2: J5X90_04000.
  Glutaminyl-tRNA <=> L-Glutamine. ATP + L-Glutamine + tRNA(Gln) <=> AMP + Diphosphate + Glutaminyl-tRNA (R03652, EC 6.1.1.18). Catalysed by glutaminyl-tRNA synthetase: glnS (J5X90_16015).
  Aminoacetone <=> Methylglyoxal. Aminoacetone + H2O + Oxygen <=> Methylglyoxal + Ammonia + Hydrogen peroxide (R02529, EC 1.4.3.4). Catalysed by monoamine oxidase: J5X90_03745.
  Phylloquinone <=> Phylloquinol. Phylloquinone + NADH + H+ <=> Phylloquinol + NAD+ (R03816, EC 1.6.5.2). Catalysed by NAD(P)H dehydrogenase (quinone): J5X90_14585; NAD(P)H dehydrogenase (quinone): wrbA; NAD(P)H dehydrogenase (quinone): J5X90_23270.
  2',3'-Cyclic CMP <=> 3'-CMP. 2',3'-Cyclic CMP + H2O <=> 3'-CMP (R03929, EC 3.1.4.16). Catalysed by 2',3'-cyclic-nucleotide 2'-phosphodiesterase / 3'-nucleotidase: J5X90_16625.
  3'-CMP <=> Cytidine. 3'-CMP + H2O <=> Cytidine + Orthophosphate (R02370, EC 3.1.3.6). Catalysed by 2',3'-cyclic-nucleotide 2'-phosphodiesterase / 3'-nucleotidase: J5X90_16625; 5'/3'-nucleotidase: surE.
  3-Hydroxyisovaleryl-CoA <=> 3-Methylcrotonyl-CoA. 3-Hydroxyisovaleryl-CoA <=> 3-Methylcrotonyl-CoA + H2O (R04137, EC 4.2.1.17). Catalysed by 3-hydroxyacyl-CoA dehydrogenase / enoyl-CoA hydratase / 3-hydroxybutyryl-CoA epimerase: fadJ; 3-hydroxyacyl-CoA dehydrogenase / enoyl-CoA hydratase / 3-hydroxybutyryl-CoA epimerase / enoyl-CoA isomerase: fadB.
  Globoside <=> alpha-D-Galactosyl-(1->4)-beta-D-galactosyl-(1->4)-beta-D-glucosyl-(1<->1)-ceramide. alpha-D-Galactosyl-(1->4)-beta-D-galactosyl-(1->4)-beta-D-glucosyl-(1<->1)-ceramide + N-Acetyl-D-galactosamine <=> Globoside + H2O (R04184, EC 3.2.1.52). Catalysed by hexosaminidase: J5X90_01155, J5X90_03420, J5X90_22895.
  (2S,3S)-3-Hydroxy-2-methylbutanoyl-CoA <=> 2-Methylacetoacetyl-CoA. (2S,3S)-3-Hydroxy-2-methylbutanoyl-CoA + NAD+ <=> 2-Methylacetoacetyl-CoA + NADH + H+ (R04203, EC 1.1.1.35). Catalysed by 3-hydroxyacyl-CoA dehydrogenase / enoyl-CoA hydratase / 3-hydroxybutyryl-CoA epimerase: fadJ; 3-hydroxyacyl-CoA dehydrogenase / enoyl-CoA hydratase / 3-hydroxybutyryl-CoA epimerase / enoyl-CoA isomerase: fadB.
  (2S,3S)-3-Hydroxy-2-methylbutanoyl-CoA <=> 2-Methylbut-2-enoyl-CoA. (2S,3S)-3-Hydroxy-2-methylbutanoyl-CoA <=> 2-Methylbut-2-enoyl-CoA + H2O (R04204, EC 4.2.1.17). Catalysed by 3-hydroxyacyl-CoA dehydrogenase / enoyl-CoA hydratase / 3-hydroxybutyryl-CoA epimerase: fadJ; 3-hydroxyacyl-CoA dehydrogenase / enoyl-CoA hydratase / 3-hydroxybutyryl-CoA epimerase / enoyl-CoA isomerase: fadB.
  N-Acetyl-D-galactosaminyl-(N-acetylneuraminyl)-D-galactosyl-D-glucosylceramide <=> GM3. N-Acetyl-D-galactosaminyl-(N-acetylneuraminyl)-D-galactosyl-D-glucosylceramide + H2O <=> GM3 + N-Acetyl-D-galactosamine (R04586, EC 3.2.1.52). Catalysed by hexosaminidase: J5X90_01155, J5X90_03420, J5X90_22895.
  5-Hydroxykynurenamine <=> 4,6-Dihydroxyquinoline. 5-Hydroxykynurenamine + H2O + Oxygen <=> 4,6-Dihydroxyquinoline + Ammonia + Hydrogen peroxide + H2O (R04908, EC 1.4.3.4). Catalysed by monoamine oxidase: J5X90_03745.
  L-Selenocysteine <=> L-Selenocystathionine. O-Phosphorylhomoserine + L-Selenocysteine <=> L-Selenocystathionine + Orthophosphate (R04944, EC 2.5.1.48). Catalysed by cystathionine gamma-synthase: metB.
  L-Selenocystathionine <=> Selenohomocysteine. L-Selenocystathionine + H2O <=> Selenohomocysteine + Ammonia + Pyruvate (R04941, EC 4.4.1.13). Catalysed by cysteine-S-conjugate beta-lyase: J5X90_13845.
  Selenohomocysteine <=> L-Selenomethionine. Selenohomocysteine + 5-Methyltetrahydropteroyltri-L-glutamate <=> L-Selenomethionine + Tetrahydropteroyltri-L-glutamate (R09365, EC 2.1.1.13, 2.1.1.14). Catalysed by 5-methyltetrahydrofolate--homocysteine methyltransferase: J5X90_11125, metH; 5-methyltetrahydropteroyltriglutamate--homocysteine methyltransferase: J5X90_18900.
  L-Selenomethionine <=> Methaneselenol. L-Selenomethionine + H2O <=> Methaneselenol + Ammonia + 2-Oxobutanoate (R04770, EC 4.4.1.11). Catalysed by methionine-gamma-lyase: J5X90_10235.
  L-Selenomethionine <=> Selenomethionyl-tRNA(Met). ATP + L-Selenomethionine + tRNA(Met) <=> AMP + Diphosphate + Selenomethionyl-tRNA(Met) (R04773, EC 6.1.1.10). Catalysed by methionyl-tRNA synthetase: metG (J5X90_16435).
  L-Selenocysteine <=> L-Selenocystathionine. O-Succinyl-L-homoserine + L-Selenocysteine <=> L-Selenocystathionine + Succinate (R04946, EC 2.5.1.48). Catalysed by cystathionine gamma-synthase: metB.
  GA2 <=> Lactosylceramide. GA2 + H2O <=> Lactosylceramide + N-Acetyl-D-galactosamine (R03492, EC 3.2.1.52). Catalysed by hexosaminidase: J5X90_01155, J5X90_03420, J5X90_22895.
  2',3'-Cyclic GMP <=> Guanosine 3'-phosphate. 2',3'-Cyclic GMP + H2O <=> Guanosine 3'-phosphate (R05135, EC 3.1.4.16). Catalysed by 2',3'-cyclic-nucleotide 2'-phosphodiesterase / 3'-nucleotidase: J5X90_16625.
  Guanosine 3'-phosphate <=> Guanosine. Guanosine 3'-phosphate + H2O <=> Guanosine + Orthophosphate (R02148, EC 3.1.3.6). Catalysed by 2',3'-cyclic-nucleotide 2'-phosphodiesterase / 3'-nucleotidase: J5X90_16625; 5'/3'-nucleotidase: surE.
  trans-3-Chloroallyl aldehyde <=> trans-3-Chloro-2-propene-1-ol. trans-3-Chloro-2-propene-1-ol + NAD+ <=> trans-3-Chloroallyl aldehyde + NADH + H+ (R05233, EC 1.1.1.1). Catalysed by S-(hydroxymethyl)glutathione dehydrogenase / alcohol dehydrogenase: J5X90_13565; alcohol dehydrogenase, propanol-preferring: adhP.
  cis-3-Chloroallyl aldehyde <=> cis-3-Chloro-2-propene-1-ol. cis-3-Chloro-2-propene-1-ol + NAD+ <=> cis-3-Chloroallyl aldehyde + NADH + H+ (R05234, EC 1.1.1.1). Catalysed by S-(hydroxymethyl)glutathione dehydrogenase / alcohol dehydrogenase: J5X90_13565; alcohol dehydrogenase, propanol-preferring: adhP.
  Reduced riboflavin <=> Riboflavin. Reduced riboflavin + NADP+ <=> Riboflavin + NADPH + H+ (R05707, EC 1.5.1.41). Catalysed by NAD(P)H-flavin reductase: fre.
  L-Allothreonine <=> Glycine. L-Allothreonine <=> Glycine + Acetaldehyde (R06171, EC 4.1.2.48). Catalysed by threonine aldolase: ltaE.
  1-(1-Alkenyl)-sn-glycero-3-phosphoethanolamine <=> O-1-Alk-1-enyl-2-acyl-sn-glycero-3-phosphoethanolamine. O-1-Alk-1-enyl-2-acyl-sn-glycero-3-phosphoethanolamine + H2O <=> 1-(1-Alkenyl)-sn-glycero-3-phosphoethanolamine + Carboxylate (R07379, EC 3.1.1.4). Catalysed by phospholipase A1/A2: J5X90_04000.
  Reduced riboflavin <=> Riboflavin. Reduced riboflavin + NAD+ <=> Riboflavin + NADH + H+ (R09750, EC 1.5.1.41). Catalysed by NAD(P)H-flavin reductase: fre.
  Linamarin <=> Acetone cyanohydrin. Linamarin + H2O <=> Acetone cyanohydrin + beta-D-Glucose (R10040, EC 3.2.1.21). Catalysed by beta-glucosidase: J5X90_20585.
  (S)-2-Aminobutanoate <=> 2-Oxobutanoate. (S)-2-Aminobutanoate + 2-Oxoglutarate <=> 2-Oxobutanoate + L-Glutamate (R10991, EC 2.6.1.42). Catalysed by branched-chain amino acid aminotransferase: J5X90_03945, J5X90_06440.
  (S)-2-Aminobutanoate <=> gamma-L-Glutamyl-L-2-aminobutyrate. ATP + L-Glutamate + (S)-2-Aminobutanoate <=> ADP + Orthophosphate + gamma-L-Glutamyl-L-2-aminobutyrate (R10993, EC 6.3.2.2). Catalysed by glutamate---cysteine ligase: J5X90_17875.
  gamma-L-Glutamyl-L-2-aminobutyrate <=> Ophthalmate. ATP + gamma-L-Glutamyl-L-2-aminobutyrate + Glycine <=> ADP + Orthophosphate + Ophthalmate (R10994, EC 6.3.2.3). Catalysed by glutathione synthase: gshB.
  H. pylori KDO2-lipid IVA <=> Stearoyl-KDO2-lipid IVA. Octadecanoyl-[acyl-carrier protein] + H. pylori KDO2-lipid IVA <=> Stearoyl-KDO2-lipid IVA + Acyl-carrier protein (R12193, EC 2.3.1.-). Catalysed by Kdo2-lipid IVA lauroyltransferase/acyltransferase: lpxL.
  Acyl-[acyl-carrier protein] <=> Acyl phosphate. Acyl-[acyl-carrier protein] + Orthophosphate <=> Acyl phosphate + Acyl-carrier protein (R12240, EC 2.3.1.274). Catalysed by phosphate acyltransferase: plsX (J5X90_17085).
  Daidzin <=> Daidzein. Daidzin + H2O <=> Daidzein + beta-D-Glucose (R13051, EC 3.2.1.21). Catalysed by beta-glucosidase: J5X90_20585.
  Acyl-[acyl-carrier protein] + Malonyl-[acyl-carrier protein] <=> 3-Oxoacyl-[acyl-carrier protein] + CO2 + Acyl-carrier protein (R02768, EC 2.3.1.179, 2.3.1.41). Catalysed by 3-oxoacyl-[acyl-carrier-protein] synthase I: fabB; 3-oxoacyl-[acyl-carrier-protein] synthase II: fabF.

[Other genes on the map]
  ccoN (J5X90_13520): cytochrome-c oxidase, cbb3-type subunit I [K00404; EC 7.1.1.9]
  ccoO (J5X90_13515): cytochrome-c oxidase, cbb3-type subunit II [K00405]
  ccoP (J5X90_13505): cytochrome-c oxidase, cbb3-type subunit III [K00406]
  J5X90_13510: cbb3-type cytochrome c oxidase subunit 3 [K00407]
  petA (J5X90_07750): ubiquinol-cytochrome c reductase iron-sulfur subunit [K00411; EC 7.1.1.8]
  J5X90_07755: cytochrome b N-terminal domain-containing protein [K00412]
  J5X90_07760: cytochrome c1 [K00413]
  J5X90_06720: fatty acid desaturase [K00507; EC 1.14.19.1]
  atpB (J5X90_05430): F0F1 ATP synthase subunit A [K02108]
  atpF (J5X90_05420): F0F1 ATP synthase subunit B [K02109]
  atpE (J5X90_05425): F0F1 ATP synthase subunit C [K02110]
  atpA (J5X90_05410): F0F1 ATP synthase subunit alpha [K02111; EC 7.1.2.2, 7.2.2.1]
  atpD (J5X90_05400): F0F1 ATP synthase subunit beta [K02112; EC 7.1.2.2, 7.2.2.1]
  atpH (J5X90_05415): F0F1 ATP synthase subunit delta [K02113]
  atpC (J5X90_05395): F0F1 ATP synthase subunit epsilon [K02114]
  atpG (J5X90_05405): F0F1 ATP synthase subunit gamma [K02115]
  J5X90_07095: cytochrome c oxidase assembly protein [K02258]
  coxB (J5X90_07085): cytochrome c oxidase subunit II [K02275; EC 7.1.1.9]
  J5X90_07100: cytochrome c oxidase subunit 3 [K02276; EC 7.1.1.9]
  nagB (J5X90_13835): glucosamine-6-phosphate deaminase [K02564; EC 3.5.99.6]
  J5X90_07975: glycosyltransferase family 9 protein [K02843; EC 2.4.99.24]
  J5X90_03505: peptidoglycan glycosyltransferase FtsI [K03587; EC 3.4.16.4]
  mrcB (J5X90_09290): penicillin-binding protein 1B [K05365; EC 2.4.99.28, 3.4.16.4]
  J5X90_06605: penicillin-binding protein 1A [K05366; EC 2.4.99.28, 3.4.16.4]
  pbpC (J5X90_00830): penicillin-binding protein 1C [K05367; EC 2.4.99.28]
  mrdA (J5X90_18545): penicillin-binding protein 2 [K05515; EC 3.4.16.4]
  J5X90_18560: serine hydrolase [K07258; EC 3.4.16.4]
  J5X90_02050: c-type cytochrome [K08738]
  J5X90_04165: lysine N(6)-hydroxylase/L-ornithine N(5)-oxygenase family protein [K10531; EC 1.14.13.195, 1.14.13.196]

[Modules complete in this genome]
  Valine/isoleucine biosynthesis, pyruvate => valine / 2-oxobutanoate => isoleucine (M00019)
  Serine biosynthesis, glycerate-3P => serine (M00020)
  Cysteine biosynthesis, serine => cysteine (M00021)
  Shikimate pathway, phosphoenolpyruvate + erythrose-4P => chorismate (M00022)
  Tryptophan biosynthesis, chorismate => tryptophan (M00023)
  Riboflavin biosynthesis, plants and bacteria, GTP => riboflavin/FMN/FAD (M00125)
  Tetrahydrofolate biosynthesis, GTP => THF (M00126)
  Histidine biosynthesis, PRPP => histidine (M00026)
  Ornithine biosynthesis, glutamate => ornithine (M00028)
  De novo purine biosynthesis, PRPP + glutamine => IMP (M00048)
  Adenine ribonucleotide biosynthesis, IMP => ADP,ATP (M00049)
  Guanine ribonucleotide biosynthesis, IMP => GDP,GTP (M00050)
  Pyrimidine ribonucleotide biosynthesis, UMP => UDP/UTP,CDP/CTP (M00052)
  Cytochrome c oxidase, cbb3-type (M00156)
  Deoxyribonucleotide biosynthesis, ADP/GDP/CDP/UDP => dATP/dGTP/dCTP/dUTP (M00053)
  Leucine degradation, leucine => acetoacetate + acetyl-CoA (M00036)
  beta-Oxidation, acyl-CoA synthesis (M00086)
  Polyamine biosynthesis, arginine => agmatine => putrescine => spermidine (M00133)
  CMP-KDO biosynthesis, ribulose-5P => CMP-KDO (M00063)
  Histidine degradation, histidine => N-formiminoglutamate => glutamate (M00045)
  Succinate dehydrogenase, prokaryotes (M00149)
  Citrate cycle, first carbon oxidation, oxaloacetate => 2-oxoglutarate (M00010)
  Citrate cycle, second carbon oxidation, 2-oxoglutarate => oxaloacetate (M00011)
  Glycolysis, core module involving three-carbon compounds (M00002)
  Gluconeogenesis, oxaloacetate => fructose-6P (M00003)
  Pentose phosphate pathway (Pentose phosphate cycle) (M00004)
  PRPP biosynthesis, ribose-5P => PRPP (M00005)
  Pentose phosphate pathway, oxidative phase, glucose-6P => ribulose-5P (M00006)
  Glycolysis (Embden-Meyerhof pathway), glucose => pyruvate (M00001)
  NAD biosynthesis, aspartate => quinolinate => NAD (M00115)
  Ubiquinone biosynthesis, prokaryotes, chorismate (+ polyprenyl-PP) => ubiquinol (M00117)
  Glutathione biosynthesis, glutamate => glutathione (M00118)
  Pentose phosphate pathway, non-oxidative phase, fructose-6P => ribose-5P (M00007)
  Entner-Doudoroff pathway, glucose-6P => glyceraldehyde-3P + pyruvate (M00008)
  Citrate cycle (TCA cycle, Krebs cycle) (M00009)
  Proline biosynthesis, glutamate => proline (M00015)
  Lysine biosynthesis, succinyl-DAP pathway, aspartate => lysine (M00016)
  Methionine biosynthesis, aspartate => homoserine => methionine (M00017)
  Threonine biosynthesis, aspartate => homoserine => threonine (M00018)
  Coenzyme A biosynthesis, pantothenate => CoA (M00120)
  Heme biosynthesis, plants and bacteria, glutamate => heme (M00121)
  Cobalamin biosynthesis, cobyrinate a,c-diamide => cobalamin (M00122)
  Biotin biosynthesis, pimeloyl-ACP/CoA => biotin (M00123)
  Pyridoxal phosphate biosynthesis, erythrose-4P => pyridoxal-P (M00124)
  Assimilatory sulfate reduction, sulfate => H2S (M00176)
  Cytochrome bc1 complex respiratory unit (M00151)
  UDP-Glc biosynthesis, Glc => UDP-Glc (M00549)
  Betaine biosynthesis, choline => betaine (M00555)
  Glycine cleavage system (M00621)
  Isoleucine biosynthesis, threonine => 2-oxobutanoate => isoleucine (M00570)
  F-type ATPase, prokaryotes and chloroplasts (M00157)
  Phosphate acetyltransferase-acetate kinase pathway, acetyl-CoA => acetate (M00579)
  Leucine biosynthesis, 2-oxoisovalerate => 2-oxoisocaproate (M00432)
  Fatty acid biosynthesis, initiation (M00082)
  Fatty acid biosynthesis, elongation (M00083)
  CAM (Crassulacean acid metabolism), dark (M00168)
  Pyruvate oxidation, pyruvate => acetyl-CoA (M00307)
  beta-Oxidation (M00087)
  Phosphatidylethanolamine (PE) biosynthesis, PA => PS => PE (M00093)
  Arginine biosynthesis, ornithine => arginine (M00844)
  Siroheme biosynthesis, glutamyl-tRNA => siroheme (M00846)
  Prodigiosin biosynthesis, L-proline => prodigiosin (M00837)
  Glycogen biosynthesis, glucose-1P => glycogen/starch (M00854)
  Lipoic acid biosynthesis, plants and bacteria, octanoyl-ACP => dihydrolipoyl-E2/H (M00881)
  Hydroxyproline degradation, trans-4-hydroxy-L-proline => 2-oxoglutarate (M00948)
  Proline degradation, proline => glutamate (M00970)
  UDP-GlcNAc biosynthesis, prokaryotes, Fru-6P => UDP-GlcNAc (M00909)
  UDP-MurNAc biosynthesis, Fru-6P => UDP-MurNAc (M00995)
  UDP-ManNAc3NAcA biosynthesis, UDP-GlcNAc => UDP-ManNAc3NAcA (M01035)
  UDP-QuiNAc biosynthesis, UDP-GlcNAc => UDP-QuiNAc (M01009)
  UDP-MurNAc biosynthesis, anhMurNAc => UDP-MurNAc (M00996)
  UDP-Galf biosynthesis, UDP-Glc => UDP-Galf (M01004)
  Methylcitrate cycle (M00982)

[Related pathways]
  Glycolysis / Gluconeogenesis; Citrate cycle (TCA cycle); Pentose phosphate pathway; Pentose and glucuronate interconversions; Fructose and mannose metabolism; Galactose metabolism; Ascorbate and aldarate metabolism; Fatty acid biosynthesis; Fatty acid degradation; Ubiquinone and other terpenoid-quinone biosynthesis; Oxidative phosphorylation; Arginine biosynthesis; Purine metabolism; Pyrimidine metabolism; Alanine, aspartate and glutamate metabolism; Glycine, serine and threonine metabolism; Monobactam biosynthesis; Cysteine and methionine metabolism; Valine, leucine and isoleucine degradation; Valine, leucine and isoleucine biosynthesis; Lysine biosynthesis; Lysine degradation; Arginine and proline metabolism; Carbapenem biosynthesis; Prodigiosin biosynthesis; Histidine metabolism; Tyrosine metabolism; Phenylalanine metabolism; Benzoate degradation; Tryptophan metabolism; Phenylalanine, tyrosine and tryptophan biosynthesis; Novobiocin biosynthesis; beta-Alanine metabolism; Taurine and hypotaurine metabolism; Selenocompound metabolism; Cyanoamino acid metabolism; D-Amino acid metabolism; Glutathione metabolism; Starch and sucrose metabolism; Other glycan degradation; Amino sugar and nucleotide sugar metabolism; Streptomycin biosynthesis; Lipopolysaccharide biosynthesis; O-Antigen nucleotide sugar biosynthesis; O-Antigen repeat unit biosynthesis; Exopolysaccharide biosynthesis; Peptidoglycan biosynthesis; Teichoic acid biosynthesis; Glycerolipid metabolism; Inositol phosphate metabolism; Glycerophospholipid metabolism; Ether lipid metabolism; Arachidonic acid metabolism; alpha-Linolenic acid metabolism; Sphingolipid metabolism; Pyruvate metabolism; Chloroalkane and chloroalkene degradation; Naphthalene degradation; Aminobenzoate degradation; Glyoxylate and dicarboxylate metabolism; Nitrotoluene degradation; Propanoate metabolism; Styrene degradation; Butanoate metabolism; C5-Branched dibasic acid metabolism; One carbon pool by folate; Methane metabolism; Thiamine metabolism; Riboflavin metabolism; Vitamin B6 metabolism; Nicotinate and nicotinamide metabolism; Pantothenate and CoA biosynthesis; Biotin metabolism; Lipoic acid metabolism; Folate biosynthesis; Porphyrin metabolism; Terpenoid backbone biosynthesis; Pinene, camphor and geraniol degradation; Nitrogen metabolism; Sulfur metabolism; Caprolactam degradation; Degradation of flavonoids; Steroid degradation; Biosynthesis of various plant secondary metabolites; Biosynthesis of unsaturated fatty acids; Biosynthesis of siderophore group nonribosomal peptides
